Alanine, aspartate and glutamate metabolism in Lacticaseibacillus rhamnosus
Subsystem of Lactobacillus rhamnosus strain 40f (Tjmoutinho/Lactobacillus), a genome-scale metabolic model of Lacticaseibacillus rhamnosus. It holds 12 reactions and 14 genes.
The model file names no subsystems; reactions are grouped by the subsystem or pathway that their identifiers have in BiGG, VMH, KEGG or MetaCyc, so a group may be only a fragment of its pathway.

reaction | equation | compartment | EC | gene rule | PMID
rxn00509_c: Succinate-semialdehyde:NADP+ oxidoreductase | H2O + NADP + 4-Oxobutanoate → NADPH + Succinate + 2 H+ | cytosol | 1.2.1.16, 1.2.1.79 | 47715__SBML_DOTcSBML_DOT__peg_._258 | -
rxn00345_c: N-Acetyl-L-aspartate amidohydrolase | H2O + N-Acetyl-L-aspartate ⇌ Acetate + L-Aspartate | cytosol | 3.5.1.15 | 47715__SBML_DOTcSBML_DOT__peg_._1073 | -
rxn00260_c: L-Aspartate:2-oxoglutarate aminotransferase | 2-Oxoglutarate + L-Aspartate ⇌ L-Glutamate + Oxaloacetate | cytosol | 2.6.1.1 | 47715__SBML_DOTcSBML_DOT__peg_._2127 or 47715__SBML_DOTcSBML_DOT__peg_._2954 | -
rxn00187_c: L-Glutamate:ammonia ligase (ADP-forming) | ATP + NH3 + L-Glutamate → ADP + Phosphate + L-Glutamine + H+ | cytosol | 6.3.1.2 | 47715__SBML_DOTcSBML_DOT__peg_._371 | -
rxn00085_c: L-Glutamate:NADP+ oxidoreductase (transaminating) | NADP + 2 L-Glutamate ⇌ NADPH + 2-Oxoglutarate + L-Glutamine + H+ | cytosol | 1.4.1.13 | (47715__SBML_DOTcSBML_DOT__peg_._2746 or 47715__SBML_DOTcSBML_DOT__peg_._2747) and 47715__SBML_DOTcSBML_DOT__peg_._2748 | -
rxn00184_c: L-Glutamate:NADP+ oxidoreductase (deaminating) | H2O + NADP + L-Glutamate ⇌ NADPH + NH3 + 2-Oxoglutarate + H+ | cytosol | 1.4.1.3, 1.4.1.4 | 47715__SBML_DOTcSBML_DOT__peg_._1697 | -
rxn01434_c: L-Citrulline:L-aspartate ligase (AMP-forming) | ATP + L-Aspartate + Citrulline ⇌ PPi + AMP + 2 H+ + L-Argininosuccinate | cytosol | 6.3.4.5 | 47715__SBML_DOTcSBML_DOT__peg_._1134 | -
rxn00802_c: 2-(Nomega-L-arginino)succinate arginine-lyase (fumarate-forming) | L-Argininosuccinate ⇌ L-Arginine + Fumarate | cytosol | 4.3.2.1 | 47715__SBML_DOTcSBML_DOT__peg_._1135 | -
rxn00347_c: L-Aspartate ammonia-lyase | L-Aspartate ⇌ NH3 + Fumarate | cytosol | 3.5.1.38, 4.3.1.1 | 47715__SBML_DOTcSBML_DOT__peg_._2268 | -
rxn00508_c: Succinate-semialdehyde:NAD+ oxidoreductase | H2O + NAD + 4-Oxobutanoate → NADH + Succinate + 2 H+ | cytosol | 1.2.1.16, 1.2.1.24 | 47715__SBML_DOTcSBML_DOT__peg_._258 | -
rxn00113_c: Carbon-dioxide:ammonia ligase (ADP-forming,carbamate-phosphorylating) | H2O + 2 ATP + CO2 + NH3 ⇌ 2 ADP + Phosphate + 3 H+ + Carbamoylphosphate | cytosol | 6.3.4.16, 6.3.4.16- | 47715__SBML_DOTcSBML_DOT__peg_._1162 | -
rxn00342_c: L-Asparagine amidohydrolase | H2O + L-Asparagine → NH3 + L-Aspartate | cytosol | 3.5.1.1, 3.5.1.38 | 47715__SBML_DOTcSBML_DOT__peg_._225 | -